Valine, leucine and isoleucine degradation in an organism or community that the file does not name
Subsystem of 1496.5991.PATRIC.KEGGprot.bhi (csbl/cdifficile_diet_interactions), a genome-scale metabolic model of an organism or community that the file does not name. It holds 6 reactions and 3 genes.
The model file names no subsystems; reactions are grouped by the subsystem or pathway that their identifiers have in BiGG, VMH, KEGG or MetaCyc, so a group may be only a fragment of its pathway.
Identifiers like psyt:DSAG12_01122 are KEGG genes, often of other species, which seem to stand in for this genome's matching genes.

- Isovaleryl-CoA + FAD ⇌ Dimethylacryloyl-CoA + FADH2 in the cytosol. Isovaleryl-Coa Dehydrogenase (EC 1.3.8.4, 1.3.99.10, 1.3.99.3), encoded by psyt:DSAG12_01122.
- 3-Oxo-2-methylpropanoate + H2O + NAD ⇌ Methylmalonate + NADH + 2 H+ in the cytosol. (S)-Methylmalonate semialdehyde:NAD+ oxidoreductase (EC 1.2.1.3), encoded by cdf:CD630_22060.
- 4MOP + TPP + H+ ⇌ 3-Methyl-1-hydroxybutyl-TPP + CO2 in the cytosol. 3-methyl-2-oxobutanoate dehydrogenase, 4-Methyl-2-oxopentanoate transforming (EC 1.2.4.4), encoded by vbs:EGM51_15505.
- TPP + H+ + 3MOP ⇌ 2-Methyl-1-hydroxybutyl-TPP + CO2 in the cytosol. 3-methyl-2-oxobutanoate dehydrogenase, 3-Methyl-2-oxopentanoate transforming (EC 1.2.4.4), encoded by vbs:EGM51_15505.
- 2-Methyl-1-hydroxypropyl-TPP + Lipoamide ⇌ TPP + S-(2-Methylpropionyl)-dihydrolipoamide in the cytosol. 3-methyl-2-oxobutanoate dehydrogenase, 2-Methyl-1-hydroxypropyl-ThPP transforming (EC 1.2.4.4), encoded by vbs:EGM51_15505.
- TPP + H+ + 3-Methyl-2-oxobutanoate ⇌ CO2 + 2-Methyl-1-hydroxypropyl-TPP in the cytosol. 3-methyl-2-oxobutanoate dehydrogenase (EC 1.2.4.4), encoded by vbs:EGM51_15505.